One subsystem of P2_G9 (Mvgnu/glyclact), a genome-scale metabolic model of an organism or community that the file does not name: 16 reactions and 32 genes.
The model file names no subsystems; reactions are grouped by the subsystem or pathway that their identifiers have in BiGG, VMH, KEGG or MetaCyc, so a group may be only a fragment of its pathway.

1. Acetate kinase, EC 2.7.2.1, 2.7.2.15
   Acetate + ATP <-> Acetyl phosphate + ADP  (cytosol)
   Genes: KEHDBFFF_01120 or KEHDBFFF_03029 or KEHDBFFF_04095

2. Phosphotransacetylase, EC 2.3.1.8
   Acetyl-CoA + Phosphate <-> Acetyl phosphate + Coenzyme A  (cytosol)
   Genes: KEHDBFFF_03028

3. Acetyl-CoA synthetase, EC 6.2.1.1
   Acetate + ATP + Coenzyme A -> Acetyl-CoA + AMP + Diphosphate  (cytosol)
   Genes: KEHDBFFF_04213

4. Acetaldehyde dehydrogenase (acetylating), EC 1.2.1.10
   Acetaldehyde + Coenzyme A + Nicotinamide adenine dinucleotide <-> Acetyl-CoA + H+ + Nicotinamide adenine dinucleotide - reduced  (cytosol)
   Genes: KEHDBFFF_01054 or KEHDBFFF_02638

5. (S)-Malate:(acceptor) oxidoreductase, EC 1.1.5.4
   Flavin adenine dinucleotide oxidized + L-Malate -> Flavin adenine dinucleotide reduced + Oxaloacetate  (cytosol)
   Genes: KEHDBFFF_03088

6. Oxaloacetate decarboxylase, EC 1.1.1.38, 1.1.1.40, 4.1.1.3
   H+ + Oxaloacetate -> CO2 + Pyruvate  (cytosol)
   Genes: KEHDBFFF_01119

7. D3AIBT
   D-3-Amino-isobutanoate + Pyruvate <-> 2-Methyl-3-oxopropanoate + L-Alanine  (cytosol)

8. D-lactate dehydrogenase, EC 1.1.1.28
   D-Lactate + Nicotinamide adenine dinucleotide <-> H+ + Nicotinamide adenine dinucleotide - reduced + Pyruvate  (cytosol)
   Genes: KEHDBFFF_02799 or KEHDBFFF_03154

9. Pyruvate formate lyase, EC 2.3.1.54
   Coenzyme A + Pyruvate -> Acetyl-CoA + Formate  (cytosol)
   Genes: (KEHDBFFF_00547 and KEHDBFFF_00548) or (KEHDBFFF_00627 and KEHDBFFF_00628) or (KEHDBFFF_00627 and KEHDBFFF_03958) or (KEHDBFFF_00627 and KEHDBFFF_04096) or (KEHDBFFF_01051 and KEHDBFFF_01052) or (KEHDBFFF_00627 and KEHDBFFF_00628 and KEHDBFFF_03958)

10. Pyruvate flavodoxin oxidoreductase, EC 1.2.7.-, 1.2.7.1
   Coenzyme A + Flavodoxin (oxidized) - obsolete + H+ + Pyruvate -> Acetyl-CoA + CO2 + Flavodoxin (reduced) - obsolete  (cytosol)
   Genes: (KEHDBFFF_00390 and KEHDBFFF_02796) or (KEHDBFFF_01702 and KEHDBFFF_02796)

11. Pyruvate decarboxylase, EC 4.1.1.1
   H+ + Pyruvate -> Acetaldehyde + CO2  (cytosol)
   Genes: KEHDBFFF_02961

12. Alcohol dehydrogenase  reverse rxn  acetaldehyde   ethanol, EC 1.1.1.1, 1.1.1.71
   Acetaldehyde + H+ + Nicotinamide adenine dinucleotide - reduced <-> Ethanol + Nicotinamide adenine dinucleotide  (cytosol)
   Genes: KEHDBFFF_03395

13. Alcohol dehydrogenase (ethanol), EC 1.1.1.1, 1.1.1.71
   Ethanol + Nicotinamide adenine dinucleotide <-> Acetaldehyde + H+ + Nicotinamide adenine dinucleotide - reduced  (cytosol)
   Genes: KEHDBFFF_01061 or KEHDBFFF_02604 or KEHDBFFF_02638 or KEHDBFFF_02890 or KEHDBFFF_03428 or KEHDBFFF_04421

14. Sodium transport out via ABC system, EC 3.6.3.15, 3.6.3.7
   ATP [cytosol] + H2O [cytosol] + Sodium [cytosol] -> ADP [cytosol] + H+ [cytosol] + Sodium [extracellular space] + Phosphate [cytosol]
   Genes: KEHDBFFF_02615

15. GLYCS_I
   Reduced glutathione + Methylglyoxal -> (R)-S-Lactoylglutathione  (cytosol)
   Genes: KEHDBFFF_00652

16. GLYCS_II
   H2O + (R)-S-Lactoylglutathione -> Reduced glutathione + H+ + L-Lactate  (cytosol)
   Genes: KEHDBFFF_00082

Subsystem: Pyruvate metabolism